A KEGG organism pathway
Organism: Pantoea ananatis AJ13355 (Prokaryotes > Bacteria > Enterobacteria > Pantoea)
Projected from a reference pathway through KEGG orthologs, so not all of it need apply to this organism.

Genes
wecA (PAJ_3307): UDP-GlcNAc:undecaprenyl-phosphate/decaprenyl-phosphate GlcNAc-1-phosphate transferase [K02851; EC 2.7.8.33, 2.7.8.35]

Name of this pathway: O-Antigen repeat unit biosynthesis - Pantoea ananatis AJ13355
KEGG pathway paj00542
Class: Metabolism > Glycan biosynthesis and metabolism

O-antigen is a repetitive glycan polymer synthesized as the most variable part in the lipopolysaccharide (LPS) biosynthesis (map00541). Structural diversity of O-antigen repeat units results from genetic diversity as summarized here for completely sequenced Escherichia coli genomes, many of which are for pathogenic strains.
